SRR9220518.asm1 (Gibbons-Lab/2021_microbiome_course_data), a genome-scale metabolic model of an organism or community that the file does not name: subsystems with one or two reactions
The model file names no subsystems; reactions are grouped by the subsystem or pathway that their identifiers have in BiGG, VMH, KEGG or MetaCyc, so a group may be only a fragment of its pathway.

Pantothenate and CoA biosynthesis
1. 2-dehydropantoate formaldehyde-lyase (3-methyl-2-oxobutanoate-forming) (2DHPFALDL), EC 2.1.2.11, 4.1.2.12
   2-Dehydropantoate <-> 3-Methyl-2-oxobutanoate + Formaldehyde  (cytosol)

Benzoate degradation
1. 3-oxoadipyl-CoA thiolase (3OXCOAT), EC 2.3.1.16, 2.3.1.174
   CoA + 3-Oxoadipyl-CoA -> Acetyl-CoA + Succinyl-CoA  (cytosol)
2. 4 carboxymuconolactone decarboxylase (CMLDC), EC 4.1.1.44
   4-Carboxymuconolactone + H+ -> 5-Oxo-4,5-dihydrofuran-2-acetate + CO2  (cytosol)
   Genes: k141_24_14

Aminosugars metabolism
1. Phosphoacetylglucosamine mutase (ACGAMPM), EC 5.4.2.3
   N-Acetyl-D-glucosamine 6-phosphate <-> N-Acetyl-D-glucosamine 1-phosphate  (cytosol)
   Genes: k141_14_98

Selenoamino acid metabolism
1. O3-Acetyl-L-serine acetate-lyase (adding hydrogen sulfide), cytosol (ACSERL), EC 2.5.1.47
   O-Acetyl-L-serine + Selenide -> Acetate + Selenocysteine  (cytosol)
   Genes: k141_30_16
2. Selenocysteine lyase (nadph) (SELCYSLY3)
   NADPH + Selenocysteine -> L-Alanine + NADP+ + Selenide  (cytosol)
   Genes: k141_30_279

Alternate Carbon, Butanediol Metabolism
1. Acetoin dehydrogenase (ACTD2)
   R Acetoin + CoA + NAD+ -> Acetaldehyde + Acetyl-CoA + H+ + NADH  (cytosol)
   Genes: k141_24_24

Lysine biosynthesis
1. E N-acetyl-L,L-diaminopimelate aminotransferase (ADAPAT), EC 2.6.1.-
   L-Glutamate + N-Acetyl-L-2-amino-6-oxopimelate <-> 2-Oxoglutarate + N6-Acetyl-LL-2,6-diaminoheptanedioate  (cytosol)
   Genes: k141_24_146
2. N-acetyl-L,L-diaminopimelate deacetylase (DAPDA), EC 3.5.1.47
   H2O + N6-Acetyl-LL-2,6-diaminoheptanedioate <-> LL-2,6-Diaminoheptanedioate + Acetate  (cytosol)
   Genes: k141_15_197

Nucleotides
1. Adenylate kinase (d form) (ADKd)
   DAMP + DATP <-> 2 DADP  (cytosol)
   Genes: k141_35_193
2. ADPglucose diphosphatase (ADPGLC), EC 3.6.1.13, 3.6.1.21, 3.6.1.9
   ADPglucose + H2O -> AMP + D-Glucose 1-phosphate + 2 H+  (cytosol)

Coenzymes and prosthetic groups
1. 4 amino 5 hydroxymethyl 2 methylpyrimidine synthetase (AHMMPS_1)
   5-amino-1-(5-phospho-D-ribosyl)imidazole + H2O -> 4-Amino-5-hydroxymethyl-2-methylpyrimidine + Glycolaldehyde + 0.5 O2 + Phosphate  (cytosol)
   Genes: k141_30_339

Amino acid metabolism: Cysteine and Methionine metabolism
1. O-aceytlhomoserine thiol lyase (AHSERL2_1)
   O Acetyl L homoserine + Hydrogen sulfide -> Acetate + L-Homocysteine + H+  (cytosol)
   Genes: k141_30_155 or k141_35_293

IMP Biosynthesis
1. Phosphoribosylaminoimidazole carboxylase (AIRCr), EC 4.1.1.21
   5-amino-1-(5-phospho-D-ribosyl)imidazole + CO2 <-> 5-amino-1-(5-phospho-D-ribosyl)imidazole-4-carboxylate + H+  (cytosol)
   Genes: k141_30_51 or k141_30_52 or (k141_30_51 and k141_30_52)

Stickland Reaction
1. Branched-chain-amino-acid transaminase (ILETA2)
   (S)-3-Methyl-2-oxopentanoate + L-Glutamate <-> 2-Oxoglutarate + L-Isoleucine  (cytosol)
   Genes: k141_30_312
2. D-alanine transaminase (ALATA_D), EC 2.6.1.21
   2-Oxoglutarate + D-Alanine <-> D-Glutamate + Pyruvate  (cytosol)
   Genes: k141_33_31

Glycerolipid metabolism
1. Alcohol dehydrogenase  glycerol  NADP (ALCD19y), EC 1.1.1.2, 1.1.1.21, 1.1.1.372, 1.1.1.72
   D-Glyceraldehyde + H+ + NADPH <-> Glycerol + NADP+  (cytosol)
   Genes: k141_25_5 or k141_35_170 or k141_35_258

Other Amino Acid Metabolism
1. Amidase (AMID4), EC 3.5.1.4
   Acetamide + H2O -> Acetate + Ammonium  (cytosol)
   Genes: k141_33_52
2. Choline dehydrogenase (CHOLD), EC 1.1.1.1
   Choline + NAD+ -> Betaine aldehyde + H+ + NADH  (cytosol)
   Genes: k141_35_170 or k141_35_258

Phenylalanine, tyrosine and tryptophan biosynthesis
1. Anthranilate synthase 2 (ANS2), EC 4.1.3.27
   Chorismate + Ammonium -> Anthranilate + H2O + H+ + Pyruvate  (cytosol)
   Genes: k141_24_93 or k141_28_52 or (k141_24_93 and k141_28_52)

Cofactor and Prosthetic Group Biosynthesis, Pantothenate and CoA Biosynthesis
1. ATP:pantetheine-4'-phosphate adenylyltransferase (APPAT), EC 2.7.7.3
   ATP + H+ + Pantetheine 4'-phosphate -> Dephospho-CoA + Diphosphate  (cytosol)
   Genes: k141_35_68

Alanine, aspartate and glutamate metabolism
1. Aspartate 4-decarboxylase (ASP4DC), EC 4.1.1.12
   L-Aspartate + H+ -> L-Alanine + CO2  (cytosol)
   Genes: k141_12_8

Cell Envelope Biosynthesis, Cellulose Metabolism
1. Beta glucosidase  periplasmic (BGLApp)
   Cellobiose + H2O -> 2 D-Glucose  (periplasm)
   Genes: k141_12_34

Other function
1. Choline dehydrogenase  FAD dependent (CHOLD2), EC 1.1.99.1
   Choline + FAD -> Betaine aldehyde + FADH2  (cytosol)
   Genes: k141_30_58

Carbon metabolism
1. MNXR26399 (COCO2)
   Carbon monoxide + 2 Oxidized ferredoxin + H2O <-> CO2 + 2 Reduced ferredoxin + 2 H+  (cytosol)

Heavy Metal Tolerance
1. Copper  Cu2  transport out via proton antiport  periplasm (CU2t4pp)
   Copper [cytosol] + H+ [periplasm] + Potassium [periplasm] -> Copper [periplasm] + H+ [cytosol] + Potassium [cytosol]
   Genes: k141_15_73

Membrane bioenergetics
1. Menaquinol oxidase  71 protons (CYTB_B2)
   2 H+ [cytosol] + Menaquinol 7 [cytosol] + 0.5 O2 [cytosol] -> H2O [cytosol] + 2 H+ [extracellular space] + Menaquinone 7 [cytosol]
   Genes: k141_33_100

Alternate Carbon and Nitrogen source, D Amino acids Metabolism
1. Methionine racemase (DLMETR)
   L-Methionine <-> D-Methionine  (cytosol)
2. D Amino acid dehydrogenase  D met (DAAD4)
   FAD + H2O + D-Methionine -> 2-keto-4-methylthiobutyrate + FADH2 + Ammonium  (cytosol)

One carbon pool by folate
1. Dihydrofolate reductase (NAD+) (DHFR2i), EC 1.5.1.3
   7,8-Dihydrofolate + H+ + NADH -> NAD+ + 5,6,7,8-Tetrahydrofolate  (cytosol)
   Genes: k141_35_243
2. Glycine cleavage complex (GCCb), EC 2.1.2.10
   S Aminomethyldihydrolipoylprotein CH6NS2X + 5,6,7,8-Tetrahydrofolate -> Dihydrolipolprotein H2S2X + 5,10-Methylenetetrahydrofolate + Ammonium  (cytosol)
   Genes: k141_14_45

NAD Metabolism
1. Deamino-NAD+ nucleotidohydrolase (DNADDP), EC 3.6.1.22, 3.6.1.9
   Deamino-NAD+ + H2O -> AMP + 2 H+ + Nicotinate D-ribonucleotide  (cytosol)
   Genes: k141_14_44
2. Nicotinate-mononucleotide adenylyltransferase (NADS2), EC 6.3.5.1
   ATP + Deamino-NAD+ + L-Glutamine + H2O -> AMP + L-Glutamate + H+ + NAD+ + Diphosphate  (cytosol)
   Genes: k141_15_198

Pyrimidine catabolism
1. Dihydrouracil dehydrogenase (NADP) (DURAD), EC 1.3.1.2
   5,6-dihydrouracil + NADP+ <-> H+ + NADPH + Uracil  (cytosol)
   Genes: k141_30_336

Methionine Salvage
1. Enolase-phosphatase E1 (ENOPH), EC 3.1.3.77
   2,3-diketo-5-methylthio-1-phosphopentane + H2O -> 1,2-Dihydroxy-5-(methylthio)pent-1-en-3-one + Phosphate  (cytosol)

Cholesterol metabolism
1. Farnesyltranstransferase (FRTT), EC 2.5.1.29
   Farnesyl diphosphate + Isopentenyl diphosphate -> Geranylgeranyl diphosphate + Diphosphate  (cytosol)
   Genes: k141_15_167 or k141_15_23
2. Hydroxymethylglutaryl CoA synthase (HMGCOAS), EC 2.3.3.10
   Acetoacetyl-CoA + Acetyl-CoA + H2O -> CoA + H+ + Hydroxymethylglutaryl CoA  (cytosol)

Lysine degradation
1. GCDH
   Glutaryl-CoA mitochondria <-> Crotonoyl-CoA + CO2 + H+  (cytosol)
2. OGDE1
   2 Oxoadipate + Lipoamide + H+ -> S-Glutaryldihydrolipoamide + CO2  (cytosol)

Alternate Carbon, Ascorbate and Aldarate Metabolism
1. Glucoronate dehydrogenase (GLCURDH)
   D-Glucuronate + H2O + NAD+ <-> D-Glucarate + 2 H+ + NADH  (cytosol)

Glucan Metabolism
1. Glucan hydrolysis by beta-1,4- and beta-1,3 glucosidase (GLS)
   Beta-1,3/1,4-glucan (Barley, n=4, Glc beta1->3,4 Glc) + 3 H2O -> 4 D-Glucose  (cytosol)
   Genes: k141_12_34 or k141_12_38
2. Glucan hydrolysis by beta-1,4- and beta-1,3 glucosidase (GLS2)
   Beta-1,3/1,4-glucan (Barley, n=6, Glc beta1->3,4 Glc) + 5 H2O -> 6 D-Glucose  (cytosol)
   Genes: k141_12_34 or k141_12_38

Glutathione metabolism
1. Glutathione peridoxase (GTHPi), EC 1.11.1.9
   2 Reduced glutathione + Hydrogen peroxide -> Oxidized glutathione + 2 H2O  (cytosol)
   Genes: k141_13_1

Hydrogen production
1. Bidirectional [NiFe] Hydrogenase (H2ASE_syn), EC 1.12.1.3, 1.12.1.5
   H+ + NADPH <-> Hydrogen + NADP+  (cytosol)

Phenylacetyl-CoA pathway
1. 3-hydroxyadipyl-CoA dehydrogenase (HADPCOADH)
   (3S)-3-Hydroxyadipyl-CoA -> Hydrogen + 3-Oxoadipyl-CoA  (cytosol)
   Genes: k141_30_239

Sulfite metabolism
1. 3-Mercaptopyruvate:Cyanide Sulfurtransferase (HMR_6515)
   Mercaptopyruvate + Sulfite -> Pyruvate + Thiosulfate  (cytosol)

Citrate cycle (TCA cycle)
1. Isocitrate dehydrogenase (NAD) (ICDHx), EC 1.1.1.286, 1.1.1.41
   Isocitrate + NAD+ <-> 2-Oxoglutarate + CO2 + NADH  (cytosol)
   Genes: k141_14_48

Fatty acid elongation
1. B-ketoacyl synthetase (palmitate, n-C16:0) (KAS8), EC 2.3.1.41, 2.3.1.85
   Acetyl-CoA + 20 H+ + 7 Malonyl CoA + 14 NADPH -> 7 CO2 + 8 CoA + 6 H2O + Hexadecanoate (n-C16:0) + 14 NADP+  (cytosol)
   Genes: k141_30_317

L-alpha-aminoadipic acid (L-AAA) biosynthesis
1. R00457 (LAT)
   2-Oxoglutarate + L-Lysine <-> L 2 Aminoadipate 6 semialdehyde + L-Glutamate  (cytosol)

Laminarine Metabolism
1. Laminaribiase (LMN2)
   H2O + Laminaribiose -> 2 D-Glucose  (cytosol)
   Genes: k141_12_34 or k141_12_38

Mannan Metabolism
1. Mannase (MANA2)
   H2O + Mannotriose (beta-1,4) -> D-Mannose + Mannobiose (beta-1,4)  (cytosol)
2. Mannase (MANA1)
   H2O + Mannobiose (beta-1,4) -> 2 D-Mannose  (cytosol)

Alternate Carbon
1. Manose epimerase (MANE)
   D-Mannose <-> D-Glucose  (cytosol)
   Genes: k141_15_91

Terpenoid backbone biosynthesis
1. MECDPDH4E
   2-C-methyl-D-erythritol 2,4-cyclodiphosphate + Reduced ferredoxin + H+ <-> Oxidized ferredoxin + 1-hydroxy-2-methyl-2-(E)-butenyl 4-diphosphate + H2O  (cytosol)
   Genes: k141_15_20
2. 2C-methyl-D-erythritol 2,4 cyclodiphosphate dehydratase (MECDPDH_syn)
   2-C-methyl-D-erythritol 2,4-cyclodiphosphate + NADPH -> 1-hydroxy-2-methyl-2-(E)-butenyl 4-diphosphate + H2O + NADP+  (cytosol)
   Genes: k141_15_20

Cofactor biosynthesis: Folate biosynthesis
1. 5, 10 methylenetetrahydrofolate reductase NADPH (MTHFR3_1), EC 1.5.1.20
   2 H+ + 5,10-Methylenetetrahydrofolate + NADPH -> 5-Methyltetrahydrofolate + NADP+  (cytosol)
   Genes: k141_30_329

Nicotinate and nicotinamide metabolism
1. NAPRTase (rev) (NAPRT), EC 2.4.2.11
   H+ + Nicotinate + 5-Phospho-alpha-D-ribose 1-diphosphate <-> Nicotinate D-ribonucleotide + Diphosphate  (cytosol)
   Genes: k141_35_74

Channel-type facilitator
1. Nitrite transport, extracellular (NARK)
   Nitrite [cytosol] <-> Nitrite [extracellular space]
2. Cation Diffusion Facilitator (Cdf) Tcdb:2.A.4.2.3 (r2465_1)
   Zinc [extracellular space] -> Zinc [cytosol]
   Genes: k141_30_367

Other
1. Ammomnium proton dissociation (NH3c)
   H+ + Ammonia <-> Ammonium  (cytosol)
   Genes: none (spontaneous)

NO3 transport
1. Nitrate transport, extracellular (NO3t)
   Nitrate [extracellular space] <-> Nitrate [cytosol]

Biomass and maintenance functions
1. Nucleoside-triphosphatase (ATP) (NTP1), EC 3.6.1.15, 3.6.1.3, 3.6.1.5, 3.6.1.8, 3.6.3.1, 3.6.3.10, 3.6.3.11, 3.6.3.12, 3.6.3.14, 3.6.3.15, 3.6.3.16, 3.6.3.17, 3.6.3.18, 3.6.3.19, 3.6.3.2, 3.6.3.20, 3.6.3.21, 3.6.3.22, 3.6.3.23, 3.6.3.24, 3.6.3.25, 3.6.3.26, 3.6.3.27, 3.6.3.28, 3.6.3.29, 3.6.3.3, 3.6.3.30, 3.6.3.31, 3.6.3.32, 3.6.3.33, 3.6.3.34, 3.6.3.35, 3.6.3.36, 3.6.3.37, 3.6.3.38, 3.6.3.39, 3.6.3.4, 3.6.3.40, 3.6.3.41, 3.6.3.42, 3.6.3.43, 3.6.3.44, 3.6.3.46, 3.6.3.47, 3.6.3.48, 3.6.3.49, 3.6.3.5, 3.6.3.50, 3.6.3.51, 3.6.3.52, 3.6.3.53, 3.6.3.54, 3.6.3.6, 3.6.3.7, 3.6.3.8, 3.6.3.9, 3.6.4.1, 3.6.4.10, 3.6.4.11, 3.6.4.12, 3.6.4.13, 3.6.4.2, 3.6.4.3, 3.6.4.4, 3.6.4.5, 3.6.4.6, 3.6.4.7, 3.6.4.8, 3.6.4.9
   ATP + H2O -> ADP + H+ + Phosphate  (cytosol)
   Genes: k141_16_15
2. ATP maintenance requirement (ATPM), EC 3.6.1.15, 3.6.1.3, 3.6.1.5
   ATP + H2O -> ADP + H+ + Phosphate  (cytosol)

Nitrite metabolism
1. NTRARz
   Nitrate + Reduced thioredoxin -> H2O + Nitrite + Oxidized thioredoxin  (cytosol)
   Genes: k141_13_1

Ubiquinone and other terpenoid-quinone biosynthesis
1. R05611 (OPP)
   All-trans-Heptaprenyl diphosphate + Isopentenyl diphosphate -> All-trans-Octaprenyl diphosphate + Diphosphate  (cytosol)

ORN transport
1. Ornithine transport via ABC system (ORNabc), EC 3.6.3.21
   ATP [cytosol] + H2O [cytosol] + Ornithine [extracellular space] -> ADP [cytosol] + H+ [cytosol] + Ornithine [cytosol] + Phosphate [cytosol]
   Genes: k141_30_34

TCA cycle
1. Pyruvate carboxylase (PC), EC 6.4.1.1
   ATP + Bicarbonate + Pyruvate -> ADP + H+ + Oxaloacetate + Phosphate  (cytosol)
   Genes: k141_35_100
2. Pyruvate dehydrogenase (dihydrolipoamide dehydrogenase) reversible (PDHcr), EC 1.8.1.4
   Dihydrolipoamide + NAD+ -> H+ + Lipoamide + NADH  (cytosol)
   Genes: k141_13_2 or k141_24_164

Glycolysis
1. PDH2
   CoA + FMN C17H19N4O9P + H+ + Pyruvate -> Acetyl-CoA + CO2 + Reduced FMN  (cytosol)

Vitamin B6 metabolism
1. Pyridoxamine-pyruvic transaminase (PDYXPT_c)
   Pyridoxamine + Pyruvate <-> L-Alanine + Pyridoxal  (cytosol)
2. Pyridoxine:NADP+ 4-oxidoreductase (PYDXOR), EC 1.1.1.65
   H+ + NADPH + Pyridoxal -> NADP+ + Pyridoxine  (cytosol)
   Genes: k141_35_70

Phenylalanine metabolism
1. Phenethylamine oxidase (PEAMNO), EC 1.4.3.21, 1.4.3.22, 1.4.3.4, 1.4.3.6
   H2O + O2 + Phenethylamine -> Hydrogen peroxide + Ammonium + Phenylacetaldehyde  (cytosol)

Aromatic Compounds Degradation, Phenylacetyl CoA Catabolom
1. PhenylethylalcoholPQQ oxidoreductase (PEAOpp)
   Phenylethyl alcohol + Pyrroloquinoline-quinone + H+ -> Phenylacetaldehyde + Reduced pyrroloquinoline-quinone  (periplasm)

Pyruvate metabolism/TCA Reactions
1. Phosphoenolpyruvate carboxylase (PEPC)
   Bicarbonate + Phosphoenolpyruvate -> Oxaloacetate + Phosphate  (cytosol)
   Genes: k141_28_39

Calvin cycle/Pentose phosphate pathway
1. Phosphoketolase (fructose-6-phosphate utilizing) (PKETF)
   D-Fructose 6-phosphate + Phosphate -> Acetyl phosphate + D-Erythrose 4-phosphate + H2O  (cytosol)
   Genes: k141_30_251

Propanoate metabolism
1. Propionyl-CoA carboxylase (PPCOAC), EC 6.4.1.3
   ATP + Bicarbonate + Propanoyl-CoA -> ADP + H+ + (S)-Methylmalonyl-CoA + Phosphate  (cytosol)
   Genes: k141_35_101 or (k141_35_100 and k141_35_101)

Inorganic polyphosphates metabolism
1. Polyphosphate utilization  GDP dependent (PPK50_B)
   47 GDP + Polyphosphate 50 -> 47 GTP + Inorganic triphosphate  (cytosol)
   Genes: k141_28_153
2. Polyphosphate kinase  PolyP synthesis (PPK50r)
   47 ATP + Inorganic triphosphate <-> 47 ADP + Polyphosphate 50  (cytosol)
   Genes: k141_28_153

CoA Biosynthesis
1. 4'-Phosphopantothenate:L-cysteine ligase (PPNCL3), EC 6.3.2.5
   D-4'-Phosphopantothenate + ATP + L-Cysteine -> N-((R)-4-Phosphopantothenoyl)-L-cysteine + AMP + H+ + Diphosphate  (cytosol)
   Genes: k141_30_10

Translation
1. Pseudouridylate synthase (PSUDS)
   Alpha-D-Ribose 5-phosphate + Uracil -> H2O + Pseudouridine 5 phosphate  (cytosol)
   Genes: k141_15_53 or k141_35_337

Raffinose Metabolism
1. Raffinose hydrolyzing enzyme (RAFH), EC 3.2.1.26
   H2O + Raffinose -> D-Fructose + Melibiose  (cytosol)
   Genes: k141_15_27

Alternate Carbon source
1. Raffinose hydrolase (RAFHpp), EC 3.2.1.26
   H2O + Raffinose -> D-Fructose + Melibiose  (periplasm)
   Genes: k141_15_27

Carbohydrate Metabolism
1. Ribokinase reversible (RBK2)
   ATP + D-Ribose -> ADP + Alpha-D-Ribose 5-phosphate + H+  (cytosol)
   Genes: k141_33_31

Oxidoreduction of electron transfer metabolites
1. Succinyl-coA reductase (NADPH) (SSCOARy), EC 1.2.1.76
   H+ + NADPH + Succinyl-CoA <-> CoA + NADP+ + Succinic semialdehyde  (cytosol)
   Genes: k141_35_170

Phosphate and sulfur
1. Sulfite reductase  NADPH2 (SULR_1), EC 1.8.1.2
   3 H2O + Hydrogen sulfide + 3 NADP+ <-> 5 H+ + 3 NADPH + Sulfite  (cytosol)

Thiamin Biosynthesis
1. THZSN
   L-Cysteine + 1-deoxy-D-xylulose + L-Tyrosine -> 4-Hydroxy-benzyl alcohol + 4-Methyl-5-(2-hydroxyethyl)-thiazole + CO2 + H2O + 2 H+ + Ammonium + Pyruvate  (cytosol)
   Genes: k141_28_106

Tryptophan metabolism
1. Tryptophan transaminase (TRPTA), EC 2.6.1.27
   2-Oxoglutarate + L-Tryptophan <-> L-Glutamate + Indolepyruvate  (cytosol)
   Genes: k141_12_8 or k141_13_13 or k141_35_41 or k141_35_91

Aminosugar metabolism
1. UDP-N-acetylglucosamine 4-epimerase (UAG4Ei), EC 5.1.3.2, 5.1.3.7
   UDP-N-acetyl-D-glucosamine <-> UDP-N-acetyl-D-galactosamine  (cytosol)
   Genes: k141_35_246

Peptidoglycan Metabolism
1. UDP-N-acetylglucosamine-N-acetylmuramyl-(pentapeptide)pyrophosphoryl-undecaprenol N-acetylglucosamine transferase (UAGPT2), EC 2.4.1.227
   Undecaprenyl-diphospho-N-acetylmuramoyl-L-alanyl-gamma-D-glutamyl-L-lysyl-D-alanyl-D-alanine + UDP-N-acetyl-D-glucosamine -> H+ + Undecaprenyl-diphospho-N-acetylmuramoyl-(N-acetylglucosamine)-L-alanyl-gamma-D-glutamyl-L-lysyl-D-alanyl-D-alanine + UDP  (cytosol)
   Genes: k141_15_88